Andres (Talon-Jost/SynCom): two-component alkanesulfonate monooxygenase
Organism: an organism or community that the file does not name
3 reactions and 3 genes.

reaction | equation | compartment | EC | gene rule | PMID
rxn03975_c0: FMNH2:NADP+ oxidoreductase | 2 H+ + NADPH + FMN => NADP + FMNH2 | cytosol | 1.5.1.38 | gnl_DSMZ_unitig_0_quiver_consensus_4796647_4797207 | -
rxn05737_c0: FMN-dependent monooxygenase (taurine) | O2 + Taurine + FMNH2 => H2O + H+ + FMN + Sulfite + Aminoacetaldehyde | cytosol | 1.14.14.5 | gnl_DSMZ_unitig_0_quiver_consensus_4797220_4798356 or gnl_DSMZ_unitig_0_quiver_consensus_6706955_6705810 | -
rxn08467_c0: FMNH2-dependent monooxygenase | O2 + FMNH2 + Isethionate => H2O + H+ + FMN + Sulfite + Glycolaldehyde | cytosol | 1.14.14.5 | gnl_DSMZ_unitig_0_quiver_consensus_4797220_4798356 or gnl_DSMZ_unitig_0_quiver_consensus_6706955_6705810 | -

Genes: gnl_DSMZ_unitig_0_quiver_consensus_4796647_4797207, gnl_DSMZ_unitig_0_quiver_consensus_4797220_4798356, gnl_DSMZ_unitig_0_quiver_consensus_6706955_6705810